Allomuricauda_algicola (AuReMe/HoloInteract): glycerol degradation to butanol
Organism: Flagellimonas algicola
6 reactions and 10 genes.

- 2-phospho-D-glycerate <-> phosphoenolpyruvate + H2O in the cytosol. phosphopyruvate hydratase, encoded by FGG15_RS08390.
- H+ + phosphoenolpyruvate + ADP -> pyruvate + ATP in the cytosol. pyruvate kinase, encoded by (FGG15_RS13720) or (FGG15_RS15260).
- 2-phospho-D-glycerate <-> 3-phospho-D-glycerate in the cytosol. 2,3-bisphosphoglycerate-independent phosphoglycerate mutase, encoded by FGG15_RS16580.
- 3-phospho-D-glycerate + ATP <-> 3-phospho-D-glyceroyl phosphate + ADP in the cytosol. phosphoglycerate kinase, encoded by FGG15_RS12845.
- D-glyceraldehyde 3-phosphate + phosphate + NAD+ <-> H+ + 3-phospho-D-glyceroyl phosphate + NADH in the cytosol. type I glyceraldehyde-3-phosphate dehydrogenase, encoded by (FGG15_RS19500) or (FGG15_RS04640) or (FGG15_RS15265) or (FGG15_RS01125).
- D-glyceraldehyde 3-phosphate <-> glycerone phosphate in the cytosol. triose-phosphate isomerase, encoded by FGG15_RS07505.

Genes: FGG15_RS08390, FGG15_RS16580, FGG15_RS19500, FGG15_RS04640, FGG15_RS15265, FGG15_RS01125, FGG15_RS13720, FGG15_RS15260, FGG15_RS12845, FGG15_RS07505